One subsystem of Methanosarcina_barkeri_str._fusaro_SEED_model (yw595/SEED), a genome-scale metabolic model of Methanosarcina barkeri str. Fusaro: 18 reactions and 21 genes.
The model file names no subsystems; reactions are grouped by the subsystem or pathway that their identifiers have in BiGG, VMH, KEGG or MetaCyc, so a group may be only a fragment of its pathway.

- ATP + L-Alanine + H+ + tRNA(Ala) -> PPi + AMP + L-Alanyl-tRNA in the cytosol. L-Alanine:tRNA(Ala) ligase (AMP-forming) (EC 6.1.1.7), encoded by MBd2483orMBd2329.
- ATP + L-Arginine + H+ + tRNA(Arg) -> PPi + AMP + L-Arginyl-tRNA in the cytosol. L-Arginine:tRNA(Arg) ligase (AMP-forming) (EC 6.1.1.19), encoded by MBd3445.
- ATP + L-Aspartate + H+ + tRNA(Asp) -> PPi + AMP + L-Aspartyl-tRNA(Asp) in the cytosol. L-Aspartate:tRNA(Asp) ligase (AMP-forming) (EC 6.1.1.12), encoded by MBd2281.
- ATP + H+ + L-Cysteine + tRNA(Cys) -> PPi + AMP + L-Cysteinyl-tRNA(Cys) in the cytosol. L-Cysteine:tRNA(Cys) ligase (AMP-forming) (EC 6.1.1.16), encoded by MBd3705.
- ATP + Glycine + H+ + tRNA(Gly) -> PPi + AMP + Glycyl-tRNA(Gly) in the cytosol. Glycine:tRNA(Gly) ligase (AMP-forming) (EC 6.1.1.14), encoded by MBd4406.
- ATP + H+ + L-Histidine + tRNA(His) -> PPi + AMP + L-Histidyl-tRNA(His) in the cytosol. L-Histidine:tRNA(His) ligase (AMP-forming) (EC 6.1.1.21), encoded by MBd1824.
- ATP + H+ + L-Isoleucine + tRNA(Ile) -> PPi + AMP + L-Isoleucyl-tRNA(Ile) in the cytosol. L-Isoleucine:tRNA(Ile) ligase (AMP-forming) (EC 6.1.1.5), encoded by MBd1456orMBd3236orMBd0012.
- ATP + H+ + L-Leucine + tRNA(Leu) -> PPi + AMP + L-Leucyl-tRNA in the cytosol. L-Leucine:tRNA(Leu) ligase (AMP-forming) (EC 6.1.1.4), encoded by MBd1888.
- ATP + L-Methionine + H+ + tRNA(Met) -> PPi + AMP + L-Methionyl-tRNA in the cytosol. L-Methionine:tRNAMet ligase (AMP-forming) (EC 6.1.1.10), encoded by MBd4214.
- ATP + L-Phenylalanine + H+ + tRNA(Phe) -> PPi + AMP + L-Phenylalanyl-tRNA(Phe) in the cytosol. L-Phenylalanine:tRNA(Ala) ligase (AMP-forming) (EC 6.1.1.20), encoded by (MBd2534andMBd1160)or(MBd4410andMBd1160).
- ATP + H+ + L-Proline + tRNA(Pro) -> PPi + AMP + L-Prolyl-tRNA(Pro) in the cytosol. L-Proline:tRNA(Pro) ligase (AMP-forming) (EC 6.1.1.15), encoded by MBd1978.
- ATP + L-Serine + tRNA(Ser) -> PPi + AMP + L-Seryl-tRNA(Ser) in the cytosol. L-Serine:tRNA(Ser) ligase (AMP-forming) (EC 6.1.1.11), encoded by MBd4777orMBd2359.
- ATP + L-Threonine + tRNA(Thr) -> PPi + AMP + L-Threonyl-tRNA(Thr) in the cytosol. L-Threonine:tRNA(Thr) ligase (AMP-forming) (EC 6.1.1.3), encoded by MBd0301.
- ATP + L-Tryptophan + H+ + tRNA(Trp) -> PPi + AMP + L-Tryptophanyl-tRNA(Trp) in the cytosol. L-Tryptophan -tRNA(Trp) ligase (AMP-forming) (EC 6.1.1.2), encoded by MBd2533.
- ATP + H+ + L-Tyrosine + tRNA(Tyr) -> PPi + AMP + L-Tyrosyl-tRNA(Tyr) in the cytosol. L-Tyrosine:tRNA(Tyr) ligase (AMP-forming) (EC 6.1.1.1), encoded by MBd1034.
- ATP + H+ + L-Valine + tRNA(Val) -> PPi + AMP + L-Valyl-tRNA(Val) in the cytosol. L-Valine:tRNAVal ligase (AMP-forming) (EC 6.1.1.9), encoded by MBd2887.
- H2O + ATP + L-Glutamine + Glu-tRNA(Gln) -> ADP + Phosphate + L-Glutamate + H+ + Gln-tRNA(Gln) in the cytosol. glutamyl-tRNA(Gln) amidotransferase (EC 6.3.5.7), encoded by MBd4054and(MBd4055orMBd0971)andMBd4053.
- ATP + L-Glutamate + tRNA(Gln) -> PPi + AMP + Glu-tRNA(Gln) in the cytosol. L-Glutamate:tRNA(Gln) ligase (AMP-forming) (EC 6.1.1.24), encoded by MBd3570.

Subsystem: Aminoacyl-tRNA biosynthesis